blankName (saracardoso/Metabolic_Models): Butanoate metabolism
Organism: Homo sapiens
7 reactions and 18 genes.

1. MAR01436, EC 6.2.1.16
   acetoacetate + ATP + CoA → acetoacetyl-CoA + AMP + PPi  (cytosol)
   Genes: AACS
   Evidence: PMID 4073493
   Rhea 16118, 16117; KEGG R01357; MetaNetX MNXR95136

2. MAR01434, EC 2.3.1.9
   acetoacetyl-CoA + CoA ⇌ 2 acetyl-CoA  (cytosol)
   Genes: ACAT2
   Evidence: PMID 10064897, 10806397, 1121274, 11330060, 15733928, 1679347, 16927236, 17236799, 1735445, 1979337, 3194209, 6131897, 6378901, 7911016, 8241273
   Rhea 21039, 21036; KEGG R00238; MetaNetX MNXR95194

3. MAR03163, EC 1.3.99.3
   butyryl-CoA + FAD → crotonyl-CoA + FADH2  (mitochondria)
   Genes: ACAD10 or ACADM or ACADS or ACAD8 or ACAD9 or ACADSB or ACAD11
   Evidence: PMID 13295225, 3597357
   KEGG R01175; MetaNetX MNXR95302

4. MAR07709, EC 4.2.1.55
   (R)-3-hydroxybutanoyl-CoA ⇌ crotonyl-CoA + H2O  (mitochondria)
   Genes: ECHDC2
   KEGG R03027; MetaNetX MNXR107898, MNXR94890

5. MAR04461, EC 1.1.1.30
   (R)-3-hydroxybutanoate + NAD+ ⇌ acetoacetate + H+ + NADH  (mitochondria)
   Genes: BDH1 or BDH2
   Evidence: PMID 1639787, 3355176, 3705199, 475768, 719045, 7686368, 8608144, 8679568
   Rhea 20524, 20521; KEGG R01361; MetaNetX MNXR96232

6. MAR04604, EC 2.3.3.10
   acetoacetyl-CoA + acetyl-CoA + H2O → CoA + H+ + HMG-CoA  (peroxisome)
   Genes: HMGCS1
   Evidence: PMID 11087424, 11108725, 1358203, 7893153
   KEGG R01978; MetaNetX MNXR100660, MNXR107257

7. MAR05351, EC 1.1.1.27
   2-hydroxybutyrate + NAD+ ⇌ 2-oxobutyrate + H+ + NADH  (cytosol)
   Genes: LDHB or UEVLD or LDHC or LDHAL6A or LDHAL6B
   KEGG R01000; MetaNetX MNXR94796

Genes: ACAT2, AACS, ACAD10, ACADM, ACADS, ACAD8, ACAD9, ACADSB, ACAD11, BDH1, BDH2, HMGCS1, LDHB, UEVLD, LDHC, LDHAL6A, LDHAL6B, ECHDC2